One subsystem of BH (cumbof/muODE), a genome-scale metabolic model of an organism or community that the file does not name: 10 reactions and 9 genes.

- ATP + Glucose-1-phosphate ⇌ PPi + ADPglucose in the cytosol. ATP:alpha-D-glucose-1-phosphate adenylyltransferase (EC 2.7.7.27), encoded by CP136423_1_1684 or CP136423_1_3003 or CP136423_1_3004.
- ADPglucose + glycogen(n-1) → ADP + Glycogen in the cytosol. glycogen synthase (ADPGlc) (EC 2.4.1.21), encoded by CP136423_1_2022.
- Amylose ⇌ Glycogen in the cytosol. 1,4-alpha-glucan branching enzyme (EC 2.4.1.18), encoded by CP136423_1_1834 or CP136423_1_2948 or CP136423_1_3052.
- Glucose-1-phosphate ⇌ D-glucose-6-phosphate in the cytosol. alpha-D-Glucose 1-phosphate 1,6-phosphomutase (EC 5.4.2.2), encoded by CP136423_1_784.
- Ribose 1-phosphate ⇌ ribose-5-phosphate in the cytosol. D-Ribose 1,5-phosphomutase (EC 5.4.2.7), encoded by CP136423_1_1019 or CP136423_1_784.
- alpha-D-Hexose 1-phosphate ⇌ alpha-D-Hexose 6-phosphate in the cytosol. alpha-D-Hexose 1-phosphate 1,6-phosphomutase (EC 5.4.2.2), encoded by CP136423_1_784.
- branching glycogen → Glycogen in the cytosol. 1,4-alpha-glucan branching enzyme (glycogen -> bglycogen) (EC 2.4.1.18), encoded by CP136423_1_1834 or CP136423_1_2948 or CP136423_1_3052.
- Glucose-1-phosphate ⇌ beta-D-Glucose 6-phosphate in the cytosol. alpha-D-glucose 1,6-phosphomutase (EC 5.4.2.2), encoded by CP136423_1_784.
- Ribose 1-phosphate ⇌ alpha-D-Ribose 5-phosphate in the cytosol. D-Ribose 1,5-phosphomutase (EC 5.4.2.7), encoded by CP136423_1_1019 or CP136423_1_784.
- H2O + 4 ATP + 4 Glucose-1-phosphate → 4 PPi + 4 ADP + glycogen(n-1) in the cytosol. rxn90051_c0 (EC 2.4.1.21), encoded by CP136423_1_2022.

Genes: CP136423_1_1684, CP136423_1_3003, CP136423_1_3004, CP136423_1_784, CP136423_1_1019, CP136423_1_1834, CP136423_1_2948, CP136423_1_3052, CP136423_1_2022

Subsystem: glycogen biosynthesis I (from ADP-D-Glucose)